Phospholipid Biosynthesis CL(19:0cycw7/15:0cycw5/19:0cycw7/18:1(9Z)) (SMP0650200)

Organism: Pseudomonas aeruginosa
Category: Metabolite Pathway / Metabolic
Propagated by homology from SMP0001334

Description
Phospholipids are membrane components in E. coli. The major phospholipids of E. coli are phosphatidylethanolamine, phosphatidylglycerol, and cardiolipin. All phospholipids contain sn-glycerol-3-phosphate esterified with fatty acids at the sn-1 and sn-2 positions. The reaction starts from a glycerone phosphate (dihydroxyacetone phosphate) produced in glycolysis. The glycerone phosphate is transformed into an sn-glycerol 3-phosphate (glycerol 3 phosphate) by NADPH-driven glycerol-3-phosphate dehydrogenase. sn-Glycerol 3-phosphate is transformed to a 1-acyl-sn-glycerol 3-phosphate (lysophosphatidic acid). This can be achieved by an sn-glycerol-3-phosphate acyltransferase that interacts either with a long-chain acyl-CoA or with an acyl-[acp]. The 1-acyl-sn-glycerol 3-phosphate is transformed into a 1,2-diacyl-sn-glycerol 3-phosphate (phosphatidic acid) through a 1-acylglycerol-3-phosphate O-acyltransferase. This compound is then converted into a CPD-diacylglycerol through a CTP phosphatidate cytididyltransferase. CPD-diacylglycerol can be transformed either into an L-1-phosphatidylserine or an L-1-phosphatidylglycerol-phosphate through a phosphatidylserine synthase or a phosphatidylglycerophosphate synthase, respectively. The L-1-phosphatidylserine transforms into L-1-phosphatidylethanolamine through a phosphatidylserine decarboxylase. On the other hand, L-1-phosphatidylglycerol-phosphate gets transformed into an L-1-phosphatidyl-glycerol through a phosphatidylglycerophosphatase. These 2 products combine to produce a cardiolipin and an ethanolamine. The L-1 phosphatidyl-glycerol can also interact with cardiolipin synthase resulting in a glycerol and a cardiolipin.